Inositol phosphate metabolism - Idiomarina sp. OT37-5b
KEGG pathway idt00562
Organism: Idiomarina sp. OT37-5b (Prokaryotes > Bacteria > other Gammaproteobacteria > Idiomarina)
Derived from the reference map by orthology, which does not show that the pathway is active here.
Only part of this genome's gene assignments is listed here.
Class: Metabolism > Carbohydrate metabolism

[Reactions]
1D-myo-Inositol 3-phosphate => myo-Inositol. 1D-myo-Inositol 3-phosphate + H2O <=> myo-Inositol + Orthophosphate (R01187, EC 3.1.3.25). Catalysed by myo-inositol-1(or 4)-monophosphatase: C5610_02175.
Inositol 1-phosphate => myo-Inositol. Inositol 1-phosphate + H2O <=> myo-Inositol + Orthophosphate (R01185, EC 3.1.3.25). Catalysed by myo-inositol-1(or 4)-monophosphatase: C5610_02175.
3-Oxopropanoate => Acetyl-CoA. 3-Oxopropanoate + CoA + NAD+ <=> Acetyl-CoA + CO2 + NADH + H+ (R00705, EC 1.2.1.18, 1.2.1.27). Catalysed by malonate-semialdehyde dehydrogenase (acetylating) / methylmalonate-semialdehyde dehydrogenase: mmsA (C5610_04560).
3-Oxopropanoate => Acetyl-CoA. 3-Oxopropanoate + CoA + NADP+ <=> Acetyl-CoA + CO2 + NADPH + H+ (R00706, EC 1.2.1.18). Catalysed by malonate-semialdehyde dehydrogenase (acetylating) / methylmalonate-semialdehyde dehydrogenase: mmsA.
Glycerone phosphate => D-Glyceraldehyde 3-phosphate. D-Glyceraldehyde 3-phosphate <=> Glycerone phosphate (R01015, EC 5.3.1.1). Catalysed by triosephosphate isomerase (TIM): C5610_04005.
myo-Inositol 4-phosphate => myo-Inositol. myo-Inositol 4-phosphate + H2O <=> myo-Inositol + Orthophosphate (R01186, EC 3.1.3.25). Catalysed by myo-inositol-1(or 4)-monophosphatase: C5610_02175.
Phytic acid => D-myo-Inositol 1,2,4,5,6-pentakisphosphate. Phytic acid + H2O <=> D-myo-Inositol 1,2,4,5,6-pentakisphosphate + Orthophosphate (R03371, EC 3.1.3.8). Catalysed by 3-phytase: C5610_06885.
